Pathway: Terpenoid backbone biosynthesis - Helicobacter pylori 908
KEGG pathway hpi00900
Organism: Helicobacter pylori 908 (Prokaryotes > Bacteria > Campylobacterota > Helicobacter)
Derived from the reference map by orthology, which does not show that the pathway is active here.
Class: Metabolism > Metabolism of terpenoids and polyketides

Terpenoids, also known as isoprenoids, are a large class of natural products consisting of isoprene (C5) units. There are two biosynthetic pathways, the mevalonate pathway and the non-mevalonate pathway or the MEP/DOXP pathway, for the terpenoid building blocks: isopentenyl diphosphate (IPP) and dimethylallyl diphosphate (DMAPP). The action of prenyltransferases then generates higher-order building blocks: geranyl diphosphate (GPP), farsenyl diphosphate (FPP), and geranylgeranyl diphosphate (GGPP), which are the precursors of monoterpenoids (C10), sesquiterpenoids (C15), and diterpenoids (C20), respectively. Condensation of these building blocks gives rise to the precursors of sterols (C30) and carotenoids (C40). The MEP/DOXP pathway is absent in higher animals and fungi, but in green plants the MEP/DOXP and mevalonate pathways co-exist in separate cellular compartments. The MEP/DOXP pathway, operating in the plastids, is responsible for the formation of essential oil monoterpenes and linalyl acetate, some sesquiterpenes, diterpenes, and carotenoids and phytol. The mevalonate pathway, operating in the cytosol, gives rise to triterpenes, sterols, and most sesquiterpenes.

C5 isoprenoid biosynthesis, non-mevalonate pathway (module M00096, partly present):
Step 1: D-Glyceraldehyde 3-phosphate + Pyruvate <=> 1-Deoxy-D-xylulose 5-phosphate. Pyruvate + D-Glyceraldehyde 3-phosphate <=> 1-Deoxy-D-xylulose 5-phosphate + CO2 (R05636, EC 2.2.1.7). Catalysed by 1-deoxy-D-xylulose-5-phosphate synthase: dxs (hp908_0363).
Step 2: 1-Deoxy-D-xylulose 5-phosphate => 2-C-Methyl-D-erythritol 4-phosphate. 2-C-Methyl-D-erythritol 4-phosphate + NADP+ <=> 1-Deoxy-D-xylulose 5-phosphate + NADPH + H+ (R05688, EC 1.1.1.267). Catalysed by 1-deoxy-D-xylulose-5-phosphate reductoisomerase: hp908_0227.
Step 3: 2-C-Methyl-D-erythritol 4-phosphate => 4-(Cytidine 5'-diphospho)-2-C-methyl-D-erythritol. 2-C-Methyl-D-erythritol 4-phosphate + CTP <=> 4-(Cytidine 5'-diphospho)-2-C-methyl-D-erythritol + Diphosphate (R05633, EC 2.7.7.60). Catalysed by 2-C-methyl-D-erythritol 4-phosphate cytidylyltransferase / 2-C-methyl-D-erythritol 2,4-cyclodiphosphate synthase: ispDF (hp908_0444).
Step 4: 4-(Cytidine 5'-diphospho)-2-C-methyl-D-erythritol => 2-Phospho-4-(cytidine 5'-diphospho)-2-C-methyl-D-erythritol. 4-(Cytidine 5'-diphospho)-2-C-methyl-D-erythritol + ATP <=> 2-Phospho-4-(cytidine 5'-diphospho)-2-C-methyl-D-erythritol + ADP (R05634, EC 2.7.1.148). Catalysed by 4-diphosphocytidyl-2-C-methyl-D-erythritol kinase: hp908_1423.
Step 5: 2-Phospho-4-(cytidine 5'-diphospho)-2-C-methyl-D-erythritol => 2-C-Methyl-D-erythritol 2,4-cyclodiphosphate. 2-Phospho-4-(cytidine 5'-diphospho)-2-C-methyl-D-erythritol <=> 2-C-Methyl-D-erythritol 2,4-cyclodiphosphate + CMP (R05637, EC 4.6.1.12). Catalysed by 2-C-methyl-D-erythritol 4-phosphate cytidylyltransferase / 2-C-methyl-D-erythritol 2,4-cyclodiphosphate synthase: ispDF.
Step 6: 2-C-Methyl-D-erythritol 2,4-cyclodiphosphate => 1-Hydroxy-2-methyl-2-butenyl 4-diphosphate. 2-C-Methyl-D-erythritol 2,4-cyclodiphosphate + 2 Reduced ferredoxin <=> 1-Hydroxy-2-methyl-2-butenyl 4-diphosphate + H2O + 2 Oxidized ferredoxin (R08689, EC 1.17.7.1). Catalysed by (E)-4-hydroxy-3-methylbut-2-enyl-diphosphate synthase: hp908_0636. Alternatively: 1-Hydroxy-2-methyl-2-butenyl 4-diphosphate + H2O + Oxidized flavodoxin <=> 2-C-Methyl-D-erythritol 2,4-cyclodiphosphate + Reduced flavodoxin (R10859, EC 1.17.7.3). Catalysed by (E)-4-hydroxy-3-methylbut-2-enyl-diphosphate synthase: hp908_0636.
Step 7: 1-Hydroxy-2-methyl-2-butenyl 4-diphosphate => Isopentenyl diphosphate. 1-Hydroxy-2-methyl-2-butenyl 4-diphosphate + 2 Reduced ferredoxin + 2 H+ <=> Isopentenyl diphosphate + 2 Oxidized ferredoxin + H2O (R05884, EC 1.17.7.4). Catalysed by 4-hydroxy-3-methylbut-2-en-1-yl diphosphate reductase: ispH (hp908_1043).
Step 8: Isopentenyl diphosphate <=> Dimethylallyl diphosphate. Reaction R01123. No gene is listed for this step.

C10-C20 isoprenoid biosynthesis, bacteria (module M00364, partly present):
Step 1: Dimethylallyl diphosphate + Isopentenyl diphosphate => Geranyl diphosphate. Dimethylallyl diphosphate + Isopentenyl diphosphate <=> Diphosphate + Geranyl diphosphate (R01658, EC 2.5.1.1). Catalysed by farnesyl diphosphate synthase: hp908_0943.
Step 2: Geranyl diphosphate + Isopentenyl diphosphate => trans,trans-Farnesyl diphosphate. Geranyl diphosphate + Isopentenyl diphosphate <=> Diphosphate + trans,trans-Farnesyl diphosphate (R02003, EC 2.5.1.10). Catalysed by farnesyl diphosphate synthase: hp908_0943.
Step 3: trans,trans-Farnesyl diphosphate + Isopentenyl diphosphate => Geranylgeranyl diphosphate. Reaction R02061. No gene is listed for this step.

Further reactions:
Acetyl-CoA <=> Acetoacetyl-CoA. 2 Acetyl-CoA <=> CoA + Acetoacetyl-CoA (R00238, EC 2.3.1.9). Catalysed by acetyl-CoA C-acetyltransferase: hp908_0708.
trans-Anhydromevalonate 5-phosphate => Isopentenyl phosphate. trans-Anhydromevalonate 5-phosphate <=> Isopentenyl phosphate + CO2 (R12895, EC 4.1.1.126). Catalysed by flavin prenyltransferase: ubiX (hp908_1460).
1-Hydroxy-2-methyl-2-butenyl 4-diphosphate => Dimethylallyl diphosphate. Dimethylallyl diphosphate + 2 Oxidized ferredoxin + H2O <=> 1-Hydroxy-2-methyl-2-butenyl 4-diphosphate + 2 Reduced ferredoxin + 2 H+ (R08210, EC 1.17.7.4). Catalysed by 4-hydroxy-3-methylbut-2-en-1-yl diphosphate reductase: ispH.
trans,trans-Farnesyl diphosphate => di-trans,poly-cis-Undecaprenyl diphosphate. trans,trans-Farnesyl diphosphate + 8 Isopentenyl diphosphate <=> di-trans,poly-cis-Undecaprenyl diphosphate + 8 Diphosphate (R06447, EC 2.5.1.31). Catalysed by undecaprenyl diphosphate synthase: hp908_1221.
trans,trans-Farnesyl diphosphate => all-trans-Octaprenyl diphosphate. trans,trans-Farnesyl diphosphate + 5 Isopentenyl diphosphate <=> all-trans-Octaprenyl diphosphate + 5 Diphosphate (R09248, EC 2.5.1.90). Catalysed by octaprenyl-diphosphate synthase: ispB (hp908_0253).
